One subsystem of iIT341_20260219_9430 (ranaabarghout/kinGEMs), a genome-scale metabolic model of Helicobacter pylori 26695: 12 reactions and 6 genes.
The model file names no subsystems; reactions are grouped by the subsystem or pathway that their identifiers have in BiGG, VMH, KEGG or MetaCyc, so a group may be only a fragment of its pathway.

reaction | equation | compartment | EC | gene rule | PMID
Adenosine hydrolase | Adenosine + H2O -> Adenine + D-Ribose | cytosol | 3.2.2.8, 3.2.2.7, 3.2.2.1 | - | -
Arabinose-5-phosphate isomerase | D-Ribulose 5-phosphate -> D-Arabinose 5-phosphate | cytosol | 5.3.1.13 | - | -
L-fuculose 1-phosphate aldolase | L-Fuculose 1-phosphate -> Dihydroxyacetone phosphate + L-Lactaldehyde | cytosol | 4.1.2.17 | HP0112 | -
Glycerol kinase | ATP + Glycerol -> ADP + Glycerol 3-phosphate + H+ | cytosol | 2.7.1.30 | - | -
Glycerol-3-phosphate dehydrogenase (NADP) | Glycerol 3-phosphate + NADP+ -> Dihydroxyacetone phosphate + H+ + NADPH | cytosol | 1.1.1.94 | gpsA | -
Galactokinase | ATP + D-Galactose -> ADP + Alpha-D-Galactose 1-phosphate + H+ | cytosol | 2.7.1.6 | - | -
Phosphomannomutase | D-Mannose 1-phosphate -> D-Mannose 6-phosphate | cytosol | 5.4.2.8 | algC | -
Mannose-6-phosphate isomerase | D-Mannose 6-phosphate -> D-Fructose 6-phosphate | cytosol | 5.3.1.8 | HP0043 | -
Phosphoglucomutase | D-Glucose 1-phosphate -> D-Glucose 6-phosphate | cytosol | 5.4.2.2, 5.4.2.8, 5.4.2.5 | - | -
Phosphopentomutase | Alpha-D-Ribose 1-phosphate -> Alpha-D-Ribose 5-phosphate | cytosol | 5.4.2.7, 5.4.2.2 | HP1179 | -
Phosphopentomutase 2 (deoxyribose) | 2-Deoxy-D-ribose 1-phosphate -> 2-Deoxy-D-ribose 5-phosphate | cytosol | 5.4.2.7 | HP1179 | -
UDPglucose 4-epimerase | UDPglucose -> UDPgalactose | cytosol | 5.1.3.2 | HP0360 | -

Subsystem: Alternate Carbon Metabolism